Path2Models BMID000000140970: Polyketide sugar unit biosynthesis
Organism: Methanosaeta concilii (strain ATCC 5969 / DSM 3671 / JCM 10134 / NBRC 103675 / OCM 69 / GP-6)
4 reactions and 10 genes.
The model assigns no subsystems; reactions are grouped by the KEGG pathway of their KEGG reaction, so a group may be only a fragment of its pathway. Arrows are two-way because the pipeline did not curate directions.

1. dTDP-6-deoxy-L-talose:NADP+ 4-oxidoreductase (MNXR19172_i), EC 1.1.1.133, 1.1.1.134
   H(+) + dTDP-4-dehydro-6-deoxy-L-mannose(2-) + NADPH ⇌ NADP(+) + dTDP-6-deoxy-beta-L-mannose  (intracellular)
   Genes: rfbD or MetaCyc_GHHN_2146_MONOMER

2. dTDP-4-dehydro-6-deoxy-D-glucose 3,5-epimerase (MNXR20325_i), EC 5.1.3.13
   dTDP-4-dehydro-6-deoxy-L-mannose(2-) ⇌ dTDP-4-dehydro-6-deoxy-alpha-D-glucose  (intracellular)
   Genes: MCON_RS02090 or MCON_RS11000 or MetaCyc_GHHN_2145_MONOMER

3. dTDPglucose 4,6-hydro-lyase (MNXR5009_i), EC 4.2.1.46
   H2O + dTDP-4-dehydro-6-deoxy-alpha-D-glucose ⇌ dTDP-alpha-D-glucose  (intracellular)
   Genes: rfbB or MetaCyc_GHHN_2147_MONOMER

4. dTTP:alpha-D-glucose-1-phosphate thymidylyltransferase (MNXR31449_i), EC 2.7.7.24, 2.7.7.33
   H(+) + diphosphate(3-) + dTDP-alpha-D-glucose ⇌ H(+) + dTTP(3-) + alpha-D-glucose 1-phosphate(2-)  (intracellular)
   Genes: glmU or MCON_RS11015 or MetaCyc_GHHN_2148_MONOMER

Genes: rfbD, MetaCyc_GHHN_2146_MONOMER, MCON_RS02090, MCON_RS11000, MetaCyc_GHHN_2145_MONOMER, rfbB, MetaCyc_GHHN_2147_MONOMER, glmU, MCON_RS11015, MetaCyc_GHHN_2148_MONOMER